A KEGG organism pathway
Organism: Bacillus cereus 03BB102 (Prokaryotes > Bacteria > Bacilli > Bacillus)
Projected from a reference pathway through KEGG orthologs, so not all of it need apply to this organism.

[Reactions]
5-Aminopentanoate <=> 5-Oxopentanoate. 5-Aminopentanoate + 2-Oxoglutarate <=> 5-Oxopentanoate + L-Glutamate (R02274, EC 2.6.1.48). Catalysed by 4-aminobutyrate aminotransferase / (S)-3-amino-2-methylpropionate transaminase / 5-aminovalerate transaminase: gabT (BCA_0398).
5-Oxopentanoate <=> Glutarate. 5-Oxopentanoate + NAD+ + H2O <=> Glutarate + NADH + H+ (R02401, EC 1.2.1.20). Catalysed by succinate-semialdehyde dehydrogenase / glutarate-semialdehyde dehydrogenase: gabD (BCA_0400).
Acetoacetyl-CoA => Acetyl-CoA. 2 Acetyl-CoA <=> CoA + Acetoacetyl-CoA (R00238, EC 2.3.1.9). Catalysed by acetyl-CoA C-acetyltransferase: BCA_5494, BCA_4134, BCA_3720.
L-Lysine <=> D-Lysine (R00460, EC 5.1.1.10). Catalysed by amino-acid racemase: BCA_4878, BCA_2307.
[Dihydrolipoyllysine-residue succinyltransferase] S-glutaryldihydrolipoyllysine => Glutaryl-CoA. Glutaryl-CoA + Enzyme N6-(dihydrolipoyl)lysine <=> CoA + [Dihydrolipoyllysine-residue succinyltransferase] S-glutaryldihydrolipoyllysine (R02571, EC 2.3.1.61). Catalysed by 2-oxoglutarate dehydrogenase E2 component (dihydrolipoamide succinyltransferase): odhB (BCA_1296).
Enzyme N6-(dihydrolipoyl)lysine => Enzyme N6-(lipoyl)lysine. Enzyme N6-(dihydrolipoyl)lysine + NAD+ <=> Enzyme N6-(lipoyl)lysine + NADH + H+ (R07618, EC 1.8.1.4). Catalysed by dihydrolipoyl dehydrogenase: bfmbC (BCA_4272), pdhD (BCA_4074), acoL (BCA_2855).
L-Lysine <=> (3S)-3,6-Diaminohexanoate (R00461, EC 5.4.3.2). Catalysed by lysine 2,3-aminomutase: kamA (BCA_2381).
Acetoacetate + Butanoyl-CoA => Acetoacetyl-CoA. Butanoyl-CoA + Acetoacetate <=> Butanoic acid + Acetoacetyl-CoA (R01365, EC 2.8.3.9). Catalysed by acetate CoA/acetoacetate CoA-transferase alpha subunit: atoD (BCA_2376); acetate CoA/acetoacetate CoA-transferase beta subunit: BCA_2377.
D-Lysine <=> 6-Amino-2-oxohexanoate. D-Lysine + 2-Oxo acid <=> 6-Amino-2-oxohexanoate + D-Amino acid (R02851, EC 2.6.1.21). Catalysed by D-alanine transaminase: dat1 (BCA_2339), dat2 (BCA_5371).
4-Trimethylammoniobutanal => 4-Trimethylammoniobutanoate. 4-Trimethylammoniobutanal + NAD+ + H2O <=> 4-Trimethylammoniobutanoate + NADH + H+ (R03283, EC 1.2.1.3). Catalysed by aldehyde dehydrogenase (NAD+): dhaS (BCA_3648), BCA_1336, BCA_2912.

This pathway is Lysine degradation - Bacillus cereus 03BB102.
KEGG pathway bcx00310
Class: Metabolism > Amino acid metabolism
